Pathway: Microbial metabolism in diverse environments - Stutzerimonas stutzeri A1501 (part 1 of 2)
KEGG pathway psa01120
Organism: Stutzerimonas stutzeri A1501 (Prokaryotes > Bacteria > other Gammaproteobacteria > Stutzerimonas)
Projected from a reference pathway through KEGG orthologs, so not all of it need apply to this organism.
Class: Pathway map

## Benzoate degradation, benzoate => catechol / methylbenzoate => methylcatechol (module M00551, complete in this genome)
1) Benzoate <=> (1R,6S)-1,6-Dihydroxycyclohexa-2,4-diene-1-carboxylate. Benzoate + NADH + H+ + Oxygen <=> (1R,6S)-1,6-Dihydroxycyclohexa-2,4-diene-1-carboxylate + NAD+ (R05621, EC 1.14.12.10). Catalysed by benzoate/toluate 1,2-dioxygenase subunit alpha: benA (PST_1667); benzoate/toluate 1,2-dioxygenase subunit beta: benB (PST_1668); benzoate/toluate 1,2-dioxygenase reductase component: benC (PST_1669).
2) (1R,6S)-1,6-Dihydroxycyclohexa-2,4-diene-1-carboxylate <=> Catechol. (1R,6S)-1,6-Dihydroxycyclohexa-2,4-diene-1-carboxylate + NAD+ <=> Catechol + NADH + CO2 + H+ (R00813, EC 1.3.1.25). Catalysed by dihydroxycyclohexadiene carboxylate dehydrogenase: benD (PST_1670).
3) New starting compound: Toluate <=> cis-1,2-Dihydroxy-4-methylcyclohexa-3,5-diene-1-carboxylate. Toluate + Oxygen + NADH + H+ <=> cis-1,2-Dihydroxy-4-methylcyclohexa-3,5-diene-1-carboxylate + NAD+ (R05290, EC 1.14.12.-). Catalysed by benzoate/toluate 1,2-dioxygenase subunit alpha: benA; benzoate/toluate 1,2-dioxygenase subunit beta: benB; benzoate/toluate 1,2-dioxygenase reductase component: benC.
4) cis-1,2-Dihydroxy-4-methylcyclohexa-3,5-diene-1-carboxylate <=> 4-Methylcatechol. cis-1,2-Dihydroxy-4-methylcyclohexa-3,5-diene-1-carboxylate + NAD+ <=> 4-Methylcatechol + CO2 + NADH + H+ (R05292, EC 1.3.1.67). Catalysed by dihydroxycyclohexadiene carboxylate dehydrogenase: benD.
5) New starting compound: o-Toluate <=> 1,2-Dihydroxy-6-methylcyclohexa-3,5-dienecarboxylate. o-Toluate + Oxygen + NADH + H+ <=> 1,2-Dihydroxy-6-methylcyclohexa-3,5-dienecarboxylate + NAD+ (R05428, EC 1.14.12.-). Catalysed by benzoate/toluate 1,2-dioxygenase subunit alpha: benA; benzoate/toluate 1,2-dioxygenase subunit beta: benB; benzoate/toluate 1,2-dioxygenase reductase component: benC.
6) 1,2-Dihydroxy-6-methylcyclohexa-3,5-dienecarboxylate <=> 2,3-Dihydroxytoluene. 1,2-Dihydroxy-6-methylcyclohexa-3,5-dienecarboxylate + NAD+ <=> 2,3-Dihydroxytoluene + NADH + CO2 + H+ (R05314, EC 1.3.1.68). Catalysed by dihydroxycyclohexadiene carboxylate dehydrogenase: benD.
7) New starting compound: m-Methylbenzoate <=> 1,6-Dihydroxy-5-methylcyclohexa-2,4-dienecarboxylate. m-Methylbenzoate + NADH + Oxygen + H+ <=> 1,6-Dihydroxy-5-methylcyclohexa-2,4-dienecarboxylate + NAD+ (R05665, EC 1.14.12.-). Catalysed by benzoate/toluate 1,2-dioxygenase subunit alpha: benA; benzoate/toluate 1,2-dioxygenase subunit beta: benB; benzoate/toluate 1,2-dioxygenase reductase component: benC.
8) 1,6-Dihydroxy-5-methylcyclohexa-2,4-dienecarboxylate <=> 2,3-Dihydroxytoluene. 1,6-Dihydroxy-5-methylcyclohexa-2,4-dienecarboxylate + NAD+ <=> 2,3-Dihydroxytoluene + CO2 + NADH + H+ (R05309, EC 1.3.1.-). Catalysed by dihydroxycyclohexadiene carboxylate dehydrogenase: benD.

## Methylcitrate cycle (module M00982, complete in this genome)
1) Oxaloacetate + Propanoyl-CoA <=> 2-Methylcitrate. 2-Methylcitrate + CoA <=> Propanoyl-CoA + Oxaloacetate + H2O (R00931, EC 2.3.3.5). Catalysed by 2-methylcitrate synthase: prpC (PST_2035).
2) 2-Methylcitrate <=> 2-Methyl-trans-aconitate. 2-Methylcitrate <=> 2-Methyl-trans-aconitate + H2O (R11263, EC 4.2.1.117). Catalysed by 2-methylcitrate dehydratase (2-methyl-trans-aconitate forming): PST_2036.
3) 2-Methyl-trans-aconitate <=> (Z)-But-2-ene-1,2,3-tricarboxylate (R11264, EC 5.3.3.-). Catalysed by 2-methylaconitate isomerase: PST_2037.
4) (Z)-But-2-ene-1,2,3-tricarboxylate <=> (2S,3R)-3-Hydroxybutane-1,2,3-tricarboxylate. (2S,3R)-3-Hydroxybutane-1,2,3-tricarboxylate <=> (Z)-But-2-ene-1,2,3-tricarboxylate + H2O (R04425, EC 4.2.1.99). Catalysed by aconitate hydratase 2 / 2-methylisocitrate dehydratase: acnB (PST_2046); aconitate hydratase A / 2-methylisocitrate dehydratase: acnA (PST_1846).
5) (2S,3R)-3-Hydroxybutane-1,2,3-tricarboxylate <=> Succinate. (2S,3R)-3-Hydroxybutane-1,2,3-tricarboxylate <=> Pyruvate + Succinate (R00409, EC 4.1.3.30). Catalysed by isocitrate/methylisocitrate lyase: PST_2311; methylisocitrate lyase: prpB (PST_2034).
6) Succinate <=> Fumarate. Quinone + Succinate <=> Hydroquinone + Fumarate (R02164, EC 1.3.5.1). Catalysed by succinate dehydrogenase flavoprotein subunit: sdhA (PST_1873); succinate dehydrogenase iron-sulfur subunit: sdhB (PST_1874); succinate dehydrogenase cytochrome b subunit: sdhC (PST_1871); succinate dehydrogenase membrane anchor subunit: sdhD (PST_1872).
7) Fumarate <=> (S)-Malate. (S)-Malate <=> Fumarate + H2O (R01082, EC 4.2.1.2). Catalysed by fumarate hydratase, class I: PST_1147; fumarate hydratase, class II: fumC-2 (PST_1683).
8) (S)-Malate <=> Oxaloacetate. (S)-Malate + Quinone <=> Oxaloacetate + Hydroquinone (R00361, EC 1.1.5.4). Catalysed by malate dehydrogenase (quinone): mqoB (PST_1102).

## Ectoine biosynthesis, aspartate => ectoine (module M00033, complete in this genome)
1) L-Aspartate <=> 4-Phospho-L-aspartate. ATP + L-Aspartate <=> ADP + 4-Phospho-L-aspartate (R00480, EC 2.7.2.4). Catalysed by aspartate kinase: PST_0177, lysC (PST_1370).
2) 4-Phospho-L-aspartate <=> L-Aspartate 4-semialdehyde. L-Aspartate 4-semialdehyde + Orthophosphate + NADP+ <=> 4-Phospho-L-aspartate + NADPH + H+ (R02291, EC 1.2.1.11). Catalysed by aspartate-semialdehyde dehydrogenase: asd-1 (PST_1775).
3) L-Aspartate 4-semialdehyde <=> L-2,4-Diaminobutanoate. L-Glutamate + L-Aspartate 4-semialdehyde <=> 2-Oxoglutarate + L-2,4-Diaminobutanoate (R06977, EC 2.6.1.76). Catalysed by diaminobutyrate-2-oxoglutarate transaminase: ectB (PST_0180).
4) L-2,4-Diaminobutanoate <=> N(gamma)-Acetyldiaminobutyrate. L-2,4-Diaminobutanoate + Acetyl-CoA <=> N(gamma)-Acetyldiaminobutyrate + CoA (R06978, EC 2.3.1.178). Catalysed by L-2,4-diaminobutyric acid acetyltransferase: ectA (PST_0181).
5) N(gamma)-Acetyldiaminobutyrate <=> Ectoine. N(gamma)-Acetyldiaminobutyrate <=> H2O + Ectoine (R06979, EC 4.2.1.108). Catalysed by L-ectoine synthase: ectC (PST_0179).

## Pentose phosphate pathway, non-oxidative phase, fructose-6P => ribose-5P (module M00007, complete in this genome)
1) D-Fructose 6-phosphate + D-Glyceraldehyde 3-phosphate <=> D-Erythrose 4-phosphate + D-Xylulose 5-phosphate (R01067, EC 2.2.1.1). Catalysed by transketolase: tktA (PST_3920).
2) D-Erythrose 4-phosphate + D-Fructose 6-phosphate <=> Sedoheptulose 7-phosphate + D-Glyceraldehyde 3-phosphate. Sedoheptulose 7-phosphate + D-Glyceraldehyde 3-phosphate <=> D-Erythrose 4-phosphate + D-Fructose 6-phosphate (R08575, EC 2.2.1.2). Catalysed by transaldolase: tal (PST_1660).
3) Sedoheptulose 7-phosphate + D-Glyceraldehyde 3-phosphate <=> D-Ribose 5-phosphate + D-Xylulose 5-phosphate (R01641, EC 2.2.1.1). Catalysed by transketolase: tktA.
4) D-Xylulose 5-phosphate <=> D-Ribulose 5-phosphate. D-Ribulose 5-phosphate <=> D-Xylulose 5-phosphate (R01529, EC 5.1.3.1). Catalysed by ribulose-phosphate 3-epimerase: rpe (PST_0742).
5) D-Ribulose 5-phosphate <=> D-Ribose 5-phosphate. D-Ribose 5-phosphate <=> D-Ribulose 5-phosphate (R01056, EC 5.3.1.6). Catalysed by ribose 5-phosphate isomerase A: rpiA (PST_0404).

## Denitrification, nitrate => nitrogen (module M00529, complete in this genome)
1) Nitrate <=> Nitrite. Nitrite + Acceptor + H2O <=> Nitrate + Reduced acceptor (R00798, EC 1.7.99.-). Catalysed by nitrate reductase / nitrite oxidoreductase, alpha subunit: narG (PST_0896); nitrate reductase / nitrite oxidoreductase, beta subunit: narH (PST_0897); assimilatory nitrate reductase catalytic subunit: PST_2411; nitrate reductase gamma subunit: narI (PST_0899); nitrate reductase (cytochrome): napA (PST_1268); nitrate reductase (cytochrome), electron transfer subunit: napB (PST_1267).
* Alternative to step 1: Nitrate => Nitrite. 2 Ferrocytochrome + Nitrate <=> 2 Ferricytochrome + Nitrite + H2O (R03071, EC 1.9.6.1). Catalysed by nitrate reductase (cytochrome): napA.
2) Nitrite <=> Nitric oxide. Nitric oxide + H2O + Ferricytochrome c <=> Nitrite + Ferrocytochrome c + H+ (R00783, EC 1.7.2.1). Catalysed by nitrite reductase (NO-forming) / hydroxylamine reductase: nirS (PST_3532). Alternatively: Nitric oxide + H2O + Oxidized azurin <=> Nitrite + Reduced azurin + H+ (R00785, EC 1.7.2.1). Catalysed by nitrite reductase (NO-forming) / hydroxylamine reductase: nirS.
3) Nitric oxide <=> Nitrous oxide. 2 Nitric oxide + 2 Ferrocytochrome c + 2 H+ <=> Nitrous oxide + 2 Ferricytochrome c + H2O (R00294, EC 1.7.2.5). Catalysed by nitric oxide reductase subunit C: norC (PST_3522); nitric oxide reductase subunit B: norB (PST_3521).
4) Nitrous oxide <=> Nitrogen. Nitrogen + 2 Ferricytochrome c + H2O <=> Nitrous oxide + 2 Ferrocytochrome c + 2 H+ (R02804, EC 1.7.2.4). Catalysed by nitrous-oxide reductase: nosZ (PST_3550).

## Entner-Doudoroff pathway, glucose-6P => glyceraldehyde-3P + pyruvate (module M00008, complete in this genome)
1) beta-D-Glucose 6-phosphate <=> D-Glucono-1,5-lactone 6-phosphate. beta-D-Glucose 6-phosphate + NADP+ <=> D-Glucono-1,5-lactone 6-phosphate + NADPH + H+ (R02736, EC 1.1.1.363, 1.1.1.49). Catalysed by glucose-6-phosphate 1-dehydrogenase: zwf-3 (PST_0182), PST_2329, PST_3497.
2) D-Glucono-1,5-lactone 6-phosphate <=> 6-Phospho-D-gluconate. D-Glucono-1,5-lactone 6-phosphate + H2O <=> 6-Phospho-D-gluconate (R02035, EC 3.1.1.31). Catalysed by 6-phosphogluconolactonase: PST_2328, PST_3496; 6-phosphogluconolactonase: PST_0143.
3) 6-Phospho-D-gluconate <=> 2-Dehydro-3-deoxy-6-phospho-D-gluconate. 6-Phospho-D-gluconate <=> 2-Dehydro-3-deoxy-6-phospho-D-gluconate + H2O (R02036, EC 4.2.1.12). Catalysed by phosphogluconate dehydratase: PST_2444, PST_3500.
4) 2-Dehydro-3-deoxy-6-phospho-D-gluconate <=> D-Glyceraldehyde 3-phosphate + Pyruvate (R05605, EC 4.1.2.14). Catalysed by 2-dehydro-3-deoxyphosphogluconate aldolase / (4S)-4-hydroxy-2-oxoglutarate aldolase: eda (PST_2327), eda-1 (PST_3495).

## Assimilatory sulfate reduction, sulfate => H2S (module M00176, complete in this genome)
1) Sulfate <=> Adenylyl sulfate. ATP + Sulfate <=> Diphosphate + Adenylyl sulfate (R00529, EC 2.7.7.4). Catalysed by bifunctional enzyme CysN/CysC: cysN (PST_1051); sulfate adenylyltransferase subunit 2: cysD (PST_1050).
2) Adenylyl sulfate <=> 3'-Phosphoadenylyl sulfate. ATP + Adenylyl sulfate <=> ADP + 3'-Phosphoadenylyl sulfate (R00509, EC 2.7.1.25). Catalysed by adenylylsulfate kinase: cysC (PST_1400); bifunctional enzyme CysN/CysC: cysN.
3) 3'-Phosphoadenylyl sulfate <=> Sulfite. Thioredoxin + 3'-Phosphoadenylyl sulfate <=> Thioredoxin disulfide + Sulfite + Adenosine 3',5'-bisphosphate (R02021, EC 1.8.4.8). Catalysed by phosphoadenosine phosphosulfate reductase: cysH (PST_2027).
4) Sulfite <=> Hydrogen sulfide. Hydrogen sulfide + 3 NADP+ + 3 H2O <=> Sulfite + 3 NADPH + 3 H+ (R00858, EC 1.8.1.2). Catalysed by sulfite reductase (NADPH) flavoprotein alpha-component: PST_0997; sulfite reductase (NADPH) hemoprotein beta-component: cysI (PST_2236).

## Catechol ortho-cleavage, catechol => 3-oxoadipate (module M00568, complete in this genome)
1) Catechol <=> cis,cis-Muconate. Catechol + Oxygen <=> cis,cis-Muconate (R00817, EC 1.13.11.1). Catalysed by catechol 1,2-dioxygenase: catA (PST_1674).
2) cis,cis-Muconate <=> (S)-5-Oxo-2,5-dihydrofuran-2-acetate (R06989, EC 5.5.1.1). Catalysed by muconate cycloisomerase: catB (PST_1672).
3) (S)-5-Oxo-2,5-dihydrofuran-2-acetate <=> 2-Oxo-2,3-dihydrofuran-5-acetate (R06990, EC 5.3.3.4). Catalysed by muconolactone D-isomerase: catC (PST_1673).
4) 2-Oxo-2,3-dihydrofuran-5-acetate <=> 3-Oxoadipate. 2-Oxo-2,3-dihydrofuran-5-acetate + H2O <=> 3-Oxoadipate (R02991, EC 3.1.1.24). Catalysed by 3-oxoadipate enol-lactonase: pcaD (PST_1258).

## Assimilatory nitrate reduction, nitrate => ammonia (module M00531, complete in this genome)
1) Nitrate <=> Nitrite. Reaction R00798 (narG, narH, PST_2411, narI, napA, napB), as in step 1 of module M00529.
2) Nitrite <=> Ammonia. Ammonia + 3 NAD+ + 2 H2O <=> Nitrite + 3 NADH + 3 H+ (R00787, EC 1.7.1.15, 1.7.1.4). Catalysed by nitrite reductase (NADH) large subunit: PST_1955; nitrite reductase (NADH) small subunit: PST_1954; nitrite reductase [NAD(P)H] small subunit: PST_2410; nitrite reductase [NAD(P)H] large subunit: PST_2409. Alternatively: Ammonia + 3 NADP+ + 2 H2O <=> Nitrite + 3 NADPH + 3 H+ (R00789, EC 1.7.1.4). Catalysed by nitrite reductase [NAD(P)H] small subunit: PST_2410; nitrite reductase [NAD(P)H] large subunit: PST_2409.

## Phosphate acetyltransferase-acetate kinase pathway, acetyl-CoA => acetate (module M00579, complete in this genome)
1) Acetyl-CoA <=> Acetyl phosphate. Acetyl-CoA + Orthophosphate <=> CoA + Acetyl phosphate (R00230, EC 2.3.1.8). Catalysed by phosphate acetyltransferase: PST_0690; phosphate acetyltransferase: pta (PST_1126).
2) Acetyl phosphate <=> Acetate. ATP + Acetate <=> ADP + Acetyl phosphate (R00315, EC 2.7.2.1). Catalysed by acetate kinase: tdcD (PST_0689), PST_1127.

## Reductive pentose phosphate cycle (Calvin cycle) (module M00165, partly present)
1) CO2 + D-Ribulose 1,5-bisphosphate <=> 3-Phospho-D-glycerate. Reaction R00024. No gene is listed for this step.
2) 3-Phospho-D-glycerate <=> 3-Phospho-D-glyceroyl phosphate. ATP + 3-Phospho-D-glycerate <=> ADP + 3-Phospho-D-glyceroyl phosphate (R01512, EC 2.7.2.3). Catalysed by phosphoglycerate kinase: pgk (PST_3918).
3) 3-Phospho-D-glyceroyl phosphate <=> D-Glyceraldehyde 3-phosphate. D-Glyceraldehyde 3-phosphate + Orthophosphate + NAD+ <=> 3-Phospho-D-glyceroyl phosphate + NADH + H+ (R01061, EC 1.2.1.12). Catalysed by glyceraldehyde 3-phosphate dehydrogenase (phosphorylating): PST_0491, gap-2 (PST_2656).
4) D-Glyceraldehyde 3-phosphate <=> Glycerone phosphate (R01015, EC 5.3.1.1). Catalysed by triosephosphate isomerase (TIM): tpiA (PST_3316).
5) D-Glyceraldehyde 3-phosphate + Glycerone phosphate <=> D-Fructose 1,6-bisphosphate. D-Fructose 1,6-bisphosphate <=> Glycerone phosphate + D-Glyceraldehyde 3-phosphate (R01068, EC 4.1.2.13). Catalysed by fructose-bisphosphate aldolase, class II: fda (PST_3916).
6) D-Fructose 1,6-bisphosphate <=> D-Fructose 6-phosphate. D-Fructose 1,6-bisphosphate + H2O <=> D-Fructose 6-phosphate + Orthophosphate (R00762, EC 3.1.3.11). Catalysed by fructose-1,6-bisphosphatase I: fbp (PST_0324).
7) D-Fructose 6-phosphate + D-Glyceraldehyde 3-phosphate <=> D-Erythrose 4-phosphate + D-Xylulose 5-phosphate. Reaction R01067 (tktA), as in step 1 of module M00007.
8) D-Erythrose 4-phosphate + Glycerone phosphate <=> Sedoheptulose 1,7-bisphosphate. Sedoheptulose 1,7-bisphosphate <=> Glycerone phosphate + D-Erythrose 4-phosphate (R01829, EC 4.1.2.13). Catalysed by fructose-bisphosphate aldolase, class II: fda.
9) From the product of step 7: D-Erythrose 4-phosphate + D-Fructose 6-phosphate <=> Sedoheptulose 7-phosphate + D-Glyceraldehyde 3-phosphate. Reaction R08575 (tal), as in step 2 of module M00007.
10) From the product of step 8: Sedoheptulose 1,7-bisphosphate <=> Sedoheptulose 7-phosphate. Reaction R01845. No gene is listed for this step.
11) Sedoheptulose 7-phosphate + D-Glyceraldehyde 3-phosphate <=> D-Ribose 5-phosphate + D-Xylulose 5-phosphate. Reaction R01641 (tktA), as in step 3 of module M00007.
12) D-Ribose 5-phosphate <=> D-Ribulose 5-phosphate. Reaction R01056 (rpiA), as in step 5 of module M00007.
13) From the product of step 11: D-Xylulose 5-phosphate <=> D-Ribulose 5-phosphate. Reaction R01529 (rpe), as in step 4 of module M00007.
14) D-Ribulose 5-phosphate <=> D-Ribulose 1,5-bisphosphate. Reaction R01523. No gene is listed for this step.

## Pentose phosphate pathway (Pentose phosphate cycle) (module M00004, partly present)
1) beta-D-Glucose 6-phosphate <=> D-Glucono-1,5-lactone 6-phosphate. Reaction R02736 (zwf-3, PST_2329, PST_3497), as in step 1 of module M00008. Alternatively: beta-D-Glucose 6-phosphate + NAD+ <=> D-Glucono-1,5-lactone 6-phosphate + NADH + H+ (R10907, EC 1.1.1.363). Catalysed by glucose-6-phosphate 1-dehydrogenase: zwf-3, PST_2329, PST_3497.
2) D-Glucono-1,5-lactone 6-phosphate <=> 6-Phospho-D-gluconate. Reaction R02035 (PST_2328, PST_3496, PST_0143), as in step 2 of module M00008.
3) 6-Phospho-D-gluconate <=> D-Ribulose 5-phosphate. Reaction R01528 or R10221. No gene is listed for this step.
4) D-Ribulose 5-phosphate <=> D-Xylulose 5-phosphate. Reaction R01529 (rpe), as in step 4 of module M00007.
5) From the product of step 3: D-Ribulose 5-phosphate <=> D-Ribose 5-phosphate. Reaction R01056 (rpiA), as in step 5 of module M00007.
6) D-Ribose 5-phosphate + D-Xylulose 5-phosphate <=> Sedoheptulose 7-phosphate + D-Glyceraldehyde 3-phosphate. Reaction R01641 (tktA), as in step 3 of module M00007.
7) Sedoheptulose 7-phosphate + D-Glyceraldehyde 3-phosphate <=> D-Erythrose 4-phosphate + D-Fructose 6-phosphate. Reaction R08575 (tal), as in step 2 of module M00007.
8) D-Erythrose 4-phosphate + D-Xylulose 5-phosphate <=> D-Fructose 6-phosphate + D-Glyceraldehyde 3-phosphate. Reaction R01067 (tktA), as in step 1 of module M00007.
9) D-Fructose 6-phosphate <=> alpha-D-Glucose 6-phosphate. alpha-D-Glucose 6-phosphate <=> D-Fructose 6-phosphate (R13199, EC 5.3.1.9). Catalysed by glucose-6-phosphate isomerase: pgi-2 (PST_3299).
10) alpha-D-Glucose 6-phosphate <=> beta-D-Glucose 6-phosphate (R02739, EC 5.1.3.15, 5.3.1.9). Catalysed by glucose-6-phosphate 1-epimerase: PST_4107; glucose-6-phosphate isomerase: pgi-2.

## Reductive citrate cycle (Arnon-Buchanan cycle) (module M00173, partly present)
1) Acetyl-CoA <=> Pyruvate. Reaction R01196 or R10866. No gene is listed for this step.
2) Pyruvate <=> Phosphoenolpyruvate. ATP + Pyruvate + H2O <=> AMP + Phosphoenolpyruvate + Orthophosphate (R00199, EC 2.7.9.2). Catalysed by pyruvate, water dikinase: ppsA (PST_2039).
3) Phosphoenolpyruvate <=> Oxaloacetate. Orthophosphate + Oxaloacetate <=> H2O + Phosphoenolpyruvate + CO2 (R00345, EC 4.1.1.31). Catalysed by phosphoenolpyruvate carboxylase: ppc (PST_2745).
* Alternative to steps 2-3: Pyruvate <=> Oxaloacetate. ATP + Pyruvate + HCO3- <=> ADP + Orthophosphate + Oxaloacetate (R00344, EC 6.4.1.1). Catalysed by pyruvate carboxylase subunit A: accC-2 (PST_0186); pyruvate carboxylase subunit B: oadA (PST_0187).
4) Oxaloacetate <=> (S)-Malate. Reaction R00342. No gene is listed for this step.
5) (S)-Malate <=> Fumarate. Reaction R01082 (PST_1147, fumC-2), as in step 7 of module M00982.
6) Fumarate <=> Succinate. Reaction R02164 (sdhA, sdhB, sdhC, sdhD), as in step 6 of module M00982.
7) Succinate <=> Succinyl-CoA. ATP + Succinate + CoA <=> ADP + Orthophosphate + Succinyl-CoA (R00405, EC 6.2.1.5). Catalysed by succinyl-CoA synthetase alpha subunit: sucD (PST_1879); succinyl-CoA synthetase beta subunit: sucC (PST_1878).
8) Succinyl-CoA <=> 2-Oxoglutarate. Reaction R01197. No gene is listed for this step.
9) 2-Oxoglutarate <=> Isocitrate. Isocitrate + NADP+ <=> 2-Oxoglutarate + CO2 + NADPH + H+ (R00267, EC 1.1.1.42). Catalysed by isocitrate dehydrogenase: icd (PST_2301), idh (PST_2302).
10) Isocitrate <=> cis-Aconitate. Isocitrate <=> cis-Aconitate + H2O (R01900, EC 4.2.1.3). Catalysed by aconitate hydratase 2 / 2-methylisocitrate dehydratase: acnB; aconitate hydratase A / 2-methylisocitrate dehydratase: acnA.
11) cis-Aconitate <=> Citrate. Citrate <=> cis-Aconitate + H2O (R01325, EC 4.2.1.3). Catalysed by aconitate hydratase 2 / 2-methylisocitrate dehydratase: acnB; aconitate hydratase A / 2-methylisocitrate dehydratase: acnA.
12) Citrate <=> (3S)-Citryl-CoA. Reaction R01322. No gene is listed for this step.
13) (3S)-Citryl-CoA <=> Oxaloacetate + Acetyl-CoA. Reaction R00354. No gene is listed for this step.

## Lysine degradation, bacteria, L-lysine => glutarate => succinate/acetyl-CoA (module M00957, partly present)
1) L-Lysine <=> 5-Aminopentanamide. Reaction R00449. No gene is listed for this step.
2) 5-Aminopentanamide <=> 5-Aminopentanoate. Reaction R02273. No gene is listed for this step.
3) 5-Aminopentanoate <=> 5-Oxopentanoate. 5-Aminopentanoate + 2-Oxoglutarate <=> 5-Oxopentanoate + L-Glutamate (R02274, EC 2.6.1.48). Catalysed by 5-aminovalerate/4-aminobutyrate aminotransferase: gabT (PST_0741).
4) 5-Oxopentanoate <=> Glutarate. 5-Oxopentanoate + NAD+ + H2O <=> Glutarate + NADH + H+ (R02401, EC 1.2.1.20). Catalysed by succinate-semialdehyde dehydrogenase / glutarate-semialdehyde dehydrogenase: gabD-2 (PST_0096), gabD-1 (PST_0740).
5) Glutarate + 2-Oxoglutarate <=> (S)-2-Hydroxyglutarate + Succinate. Reaction R12216. No gene is listed for this step.
6) (S)-2-Hydroxyglutarate <=> 2-Oxoglutarate. Reaction R12217. No gene is listed for this step.
7) From the product of step 4: Glutarate <=> Glutaryl-CoA. Glutarate + Succinyl-CoA <=> Glutaryl-CoA + Succinate (R13035, EC 2.8.3.-). Catalysed by glutaryl-CoA transferase: PST_0443.
8) Glutaryl-CoA <=> Crotonoyl-CoA. Glutaryl-CoA + Electron-transferring flavoprotein <=> Crotonoyl-CoA + Reduced electron-transferring flavoprotein + CO2 (R02488, EC 1.3.8.6). Catalysed by glutaryl-CoA dehydrogenase: gcdH (PST_0442).
9) Crotonoyl-CoA <=> (S)-3-Hydroxybutanoyl-CoA. (S)-3-Hydroxybutanoyl-CoA <=> Crotonoyl-CoA + H2O (R03026, EC 4.2.1.17). Catalysed by enoyl-CoA hydratase: fadB1x (PST_1925); 3-hydroxyacyl-CoA dehydrogenase / enoyl-CoA hydratase / 3-hydroxybutyryl-CoA epimerase / enoyl-CoA isomerase: faoA (PST_1726).
10) (S)-3-Hydroxybutanoyl-CoA <=> Acetoacetyl-CoA. (S)-3-Hydroxybutanoyl-CoA + NAD+ <=> Acetoacetyl-CoA + NADH + H+ (R01975, EC 1.1.1.35). Catalysed by 3-hydroxyacyl-CoA dehydrogenase / enoyl-CoA hydratase / 3-hydroxybutyryl-CoA epimerase / enoyl-CoA isomerase: faoA; 3-hydroxyacyl-CoA dehydrogenase: PST_0099.
11) Acetoacetyl-CoA <=> Acetyl-CoA. 2 Acetyl-CoA <=> CoA + Acetoacetyl-CoA (R00238, EC 2.3.1.16, 2.3.1.9). Catalysed by acetyl-CoA C-acetyltransferase: phaA (PST_0684), fadAx (PST_1916), PST_3220; acetyl-CoA acyltransferase: foaB (PST_1727), PST_2502.

## Formaldehyde assimilation, serine pathway (module M00346, partly present)
1) Glycine <=> L-Serine. 5,10-Methylenetetrahydrofolate + Glycine + H2O <=> Tetrahydrofolate + L-Serine (R00945, EC 2.1.2.1). Catalysed by glycine hydroxymethyltransferase: glyA3 (PST_0940).
2) L-Serine <=> Hydroxypyruvate. Reaction R00588. No gene is listed for this step.
3) Hydroxypyruvate <=> D-Glycerate. D-Glycerate + NAD+ <=> Hydroxypyruvate + NADH + H+ (R01388, EC 1.1.1.29, 1.1.1.81). Catalysed by glycerate dehydrogenase: hprA (PST_1117); glyoxylate/hydroxypyruvate reductase: PST_1590.
4) D-Glycerate <=> 2-Phospho-D-glycerate. D-Glycerate + ATP <=> 2-Phospho-D-glycerate + ADP (R08572, EC 2.7.1.165). Catalysed by glycerate 2-kinase: PST_3117.
5) 2-Phospho-D-glycerate <=> Phosphoenolpyruvate. 2-Phospho-D-glycerate <=> Phosphoenolpyruvate + H2O (R00658, EC 4.2.1.11). Catalysed by enolase 1/2/3: eno (PST_1557).
6) Phosphoenolpyruvate <=> Oxaloacetate. Reaction R00345 (ppc), as in step 3 of module M00173.
7) Oxaloacetate <=> (S)-Malate. Reaction R00342. No gene is listed for this step.
8) (S)-Malate <=> L-Malyl-CoA. Reaction R01256. No gene is listed for this step.
9) L-Malyl-CoA <=> Glyoxylate. Reaction R00473. No gene is listed for this step.
10) Glyoxylate <=> Glycine. Reaction R00588. No gene is listed for this step.

## Dimethylsulfoniopropionate (DMSP) degradation, cleavage pathway, DMSP => acetyl-CoA (module M00991, partly present)
1) S,S-Dimethyl-beta-propiothetin <=> Dimethyl sulfide + 3-Hydroxypropanoate. Reaction R13452. No gene is listed for this step.
2) 3-Hydroxypropanoate <=> 3-Oxopropanoate (R13457). Catalysed by 3-hydroxypropionate dehydrogenase: PST_0493.
3) 3-Oxopropanoate <=> Acetyl-CoA. 3-Oxopropanoate + CoA + NAD+ <=> Acetyl-CoA + CO2 + NADH + H+ (R00705, EC 1.2.1.18, 1.2.1.27). Catalysed by malonate-semialdehyde dehydrogenase (acetylating) / methylmalonate-semialdehyde dehydrogenase: mmsA-1 (PST_0494), mmsA-2 (PST_1926). Alternatively: 3-Oxopropanoate + CoA + NADP+ <=> Acetyl-CoA + CO2 + NADPH + H+ (R00706, EC 1.2.1.18). Catalysed by malonate-semialdehyde dehydrogenase (acetylating) / methylmalonate-semialdehyde dehydrogenase: mmsA-1, mmsA-2.

## Dimethylsulfoniopropionate (DMSP) degradation, demethylation pathway, DMSP => methanethiol (module M00990, partly present)
1) S,S-Dimethyl-beta-propiothetin <=> 3-(Methylthio)propanoate. Reaction R10333. No gene is listed for this step.
2) 3-(Methylthio)propanoate <=> 3-(Methylthio)propanoyl-CoA. ATP + 3-(Methylthio)propanoate + CoA <=> AMP + Diphosphate + 3-(Methylthio)propanoyl-CoA (R10820, EC 6.2.1.44). Catalysed by 3-(methylthio)propionyl---CoA ligase: alkK-2 (PST_1918).
3) 3-(Methylthio)propanoyl-CoA <=> 3-(Methylthio)acryloyl-CoA. 3-(Methylthio)propanoyl-CoA + Acceptor <=> 3-(Methylthio)acryloyl-CoA + Reduced acceptor (R11130, EC 1.3.99.41). Catalysed by 3-(methylsulfanyl)propanoyl-CoA dehydrogenase: PST_0311, PST_3858, PST_3860.
4) 3-(Methylthio)acryloyl-CoA <=> Methanethiol + Acetaldehyde. Reaction R10936. No gene is listed for this step.

## Further reactions
* Acetyl-CoA <=> Malonyl-CoA. ATP + Acetyl-CoA + HCO3- <=> ADP + Orthophosphate + Malonyl-CoA (R00742, EC 6.4.1.2). Catalysed by acetyl-CoA carboxylase, biotin carboxylase subunit: accC (PST_3274); acetyl-CoA carboxylase carboxyl transferase subunit alpha: accA (PST_1553); acetyl-CoA carboxylase carboxyl transferase subunit beta: accD (PST_1780); acetyl-CoA carboxylase biotin carboxyl carrier protein: accB (PST_3273).
* 3-Hydroxypropionyl-CoA <=> Propenoyl-CoA. 3-Hydroxypropionyl-CoA <=> Propenoyl-CoA + H2O (R03045, EC 4.2.1.17). Catalysed by enoyl-CoA hydratase: fadB1x; 3-hydroxyacyl-CoA dehydrogenase / enoyl-CoA hydratase / 3-hydroxybutyryl-CoA epimerase / enoyl-CoA isomerase: faoA.
* Propenoyl-CoA <=> Propanoyl-CoA. Propanoyl-CoA + NADP+ <=> Propenoyl-CoA + NADPH + H+ (R00919, EC 1.3.1.-). Catalysed by acrylyl-CoA reductase (NADPH): PST_2239.
* Acetoacetyl-CoA <=> (R)-3-Hydroxybutanoyl-CoA. (R)-3-Hydroxybutanoyl-CoA + NADP+ <=> Acetoacetyl-CoA + NADPH + H+ (R01977, EC 1.1.1.36). Catalysed by acetoacetyl-CoA reductase: phaB (PST_0685).
* (R)-3-Hydroxybutanoyl-CoA <=> Crotonoyl-CoA. (R)-3-Hydroxybutanoyl-CoA <=> Crotonoyl-CoA + H2O (R03027, EC 4.2.1.55). Catalysed by 3-hydroxybutyryl-CoA dehydratase: phaJ1 (PST_2962).
* Oxaloacetate + Acetyl-CoA <=> Citrate. Citrate + CoA <=> Acetyl-CoA + H2O + Oxaloacetate (R00351, EC 2.3.3.1, 2.3.3.5). Catalysed by citrate synthase: gltA (PST_1870); 2-methylcitrate synthase: prpC.
* Isocitrate <=> Oxalosuccinate. Isocitrate + NADP+ <=> Oxalosuccinate + NADPH + H+ (R01899, EC 1.1.1.42). Catalysed by isocitrate dehydrogenase: icd, idh.
* Oxalosuccinate <=> 2-Oxoglutarate. Oxalosuccinate <=> 2-Oxoglutarate + CO2 (R00268, EC 1.1.1.42). Catalysed by isocitrate dehydrogenase: icd, idh.
* 2-Oxoglutarate <=> L-Glutamate. L-Glutamate + NADP+ + H2O <=> 2-Oxoglutarate + Ammonia + NADPH + H+ (R00248, EC 1.4.1.13, 1.4.1.4). Catalysed by glutamate dehydrogenase (NADP+): gdhA (PST_0934); glutamate synthase (NADPH) large chain: gltB (PST_0561); glutamate synthase (NADPH) small chain: gltD (PST_0562).
* 5-Carboxy-2-pentenoyl-CoA <=> (3S)-3-Hydroxyadipyl-CoA. 5-Carboxy-2-pentenoyl-CoA + H2O <=> (3S)-3-Hydroxyadipyl-CoA (R06942, EC 4.2.1.17). Catalysed by enoyl-CoA hydratase: fadB1x; 3-hydroxyacyl-CoA dehydrogenase / enoyl-CoA hydratase / 3-hydroxybutyryl-CoA epimerase / enoyl-CoA isomerase: faoA.
* (3S)-3-Hydroxyadipyl-CoA <=> 3-Oxoadipyl-CoA. (3S)-3-Hydroxyadipyl-CoA + NAD+ <=> 3-Oxoadipyl-CoA + NADH + H+ (R06941, EC 1.1.1.157, 1.1.1.35). Catalysed by 3-hydroxybutyryl-CoA dehydrogenase: paaC (PST_0476); 3-hydroxyacyl-CoA dehydrogenase / enoyl-CoA hydratase / 3-hydroxybutyryl-CoA epimerase / enoyl-CoA isomerase: faoA.
* 3-Oxoadipyl-CoA <=> Succinyl-CoA. Succinyl-CoA + Acetyl-CoA <=> CoA + 3-Oxoadipyl-CoA (R00829, EC 2.3.1.16, 2.3.1.174). Catalysed by acetyl-CoA acyltransferase: foaB, PST_2502; 3-oxoadipyl-CoA thiolase: pcaF (PST_1256).
* Acetate <=> Acetyl-CoA. ATP + Acetate + CoA <=> AMP + Diphosphate + Acetyl-CoA (R00235, EC 6.2.1.1). Catalysed by acetyl-CoA synthetase: acsA (PST_1723).
* 10-Formyltetrahydrofolate <=> 5,10-Methenyltetrahydrofolate. 5,10-Methenyltetrahydrofolate + H2O <=> 10-Formyltetrahydrofolate + H+ (R01655, EC 3.5.4.9). Catalysed by methylenetetrahydrofolate dehydrogenase (NADP+) / methenyltetrahydrofolate cyclohydrolase: folD (PST_2054).
* 5,10-Methenyltetrahydrofolate <=> 5,10-Methylenetetrahydrofolate. 5,10-Methylenetetrahydrofolate + NADP+ <=> 5,10-Methenyltetrahydrofolate + NADPH (R01220, EC 1.5.1.5). Catalysed by methylenetetrahydrofolate dehydrogenase (NADP+) / methenyltetrahydrofolate cyclohydrolase: folD.
* 5,10-Methylenetetrahydrofolate <=> 5-Methyltetrahydrofolate. 5-Methyltetrahydrofolate + NAD+ <=> 5,10-Methylenetetrahydrofolate + NADH + H+ (R07168, EC 1.5.1.54). Catalysed by methylenetetrahydrofolate reductase (NADH): metF (PST_3936).
* L-Lysine <=> Cadaverine. L-Lysine <=> Cadaverine + CO2 (R00462, EC 4.1.1.18). Catalysed by lysine decarboxylase: PST_3698.
* D-Fructose 6-phosphate <=> D-Fructose 1,6-bisphosphate. ATP + D-Fructose 6-phosphate <=> ADP + D-Fructose 1,6-bisphosphate (R00756, EC 2.7.1.11). Catalysed by 6-phosphofructokinase 2: PST_2404.
* Oxaloacetate <=> Phosphoenolpyruvate. ATP + Oxaloacetate <=> ADP + Phosphoenolpyruvate + CO2 (R00341, EC 4.1.1.49). Catalysed by phosphoenolpyruvate carboxykinase (ATP): pckA (PST_0293).
* (S)-Malate <=> Pyruvate + CO2. (S)-Malate + NADP+ <=> Pyruvate + CO2 + NADPH + H+ (R00216, EC 1.1.1.40). Catalysed by malate dehydrogenase (oxaloacetate-decarboxylating)(NADP+): maeB (PST_0550).
* Nitrate <=> Nitrite. Nitrate + Hydroquinone <=> Nitrite + Quinone + H2O (R09497, EC 1.7.5.1). Catalysed by nitrate reductase / nitrite oxidoreductase, alpha subunit: narG; nitrate reductase / nitrite oxidoreductase, beta subunit: narH; nitrate reductase gamma subunit: narI.
* Thiosulfate <=> Tetrathionate. 2 Thiosulfate + 2 Ferricytochrome c <=> Tetrathionate + 2 Ferrocytochrome c (R00029, EC 1.8.2.2). Catalysed by thiosulfate dehydrogenase: PST_2843.
* Acetaldehyde <=> Acetate. Acetaldehyde + NAD+ + H2O <=> Acetate + NADH + H+ (R00710, EC 1.2.1.3). Catalysed by alcohol / (R,R)-butanediol / aldehyde dehydrogenase: PST_3803.
* Acetaldehyde <=> Acetate. Acetaldehyde + NADP+ + H2O <=> Acetate + NADPH + H+ (R00711, EC 1.2.1.-). Catalysed by aldehyde dehydrogenase: PST_2071, PST_3679.
* Acetylene <=> Ethylene. Acetylene + Reduced ferredoxin + 2 H+ + ATP + H2O <=> Ethylene + Oxidized ferredoxin + ADP + Orthophosphate (R05496, EC 1.18.6.1). Catalysed by nitrogenase molybdenum-iron protein alpha chain: nifD (PST_1327); nitrogenase iron protein NifH: nifH (PST_1326); nitrogenase molybdenum-iron protein beta chain: nifK (PST_1328).
* Glycolate <=> Glyoxylate. Glycolate + NADP+ <=> Glyoxylate + NADPH + H+ (R00465, EC 1.1.1.79). Catalysed by glyoxylate/hydroxypyruvate reductase: PST_1590.
* Glycolate <=> Glyoxylate. Glycolate + Oxygen <=> Glyoxylate + Hydrogen peroxide (R00475, EC 1.1.3.15). Catalysed by glycolate dehydrogenase FAD-linked subunit: glcD (PST_0431); glycolate dehydrogenase FAD-binding subunit: glcE (PST_0432); glycolate dehydrogenase iron-sulfur subunit: glcF (PST_0433).
* Glycolate <=> Glyoxylate. Glycolate + Acceptor <=> Glyoxylate + Reduced acceptor (R00476, EC 1.1.99.14). Catalysed by glycolate dehydrogenase FAD-linked subunit: glcD; glycolate dehydrogenase FAD-binding subunit: glcE; glycolate dehydrogenase iron-sulfur subunit: glcF.
* Glycolate <=> Glyoxylate. Glycolate + NAD+ <=> Glyoxylate + NADH + H+ (R00717, EC 1.1.1.29). Catalysed by glycerate dehydrogenase: hprA.
* Succinate <=> Succinyl-CoA. Succinyl-CoA + Acetate <=> Acetyl-CoA + Succinate (R10343, EC 2.8.3.18). Catalysed by succinyl-CoA:acetate CoA-transferase: PST_2797.
* Fumarate + Acetoacetate <=> 4-Fumarylacetoacetate. Acetoacetate + Fumarate <=> 4-Fumarylacetoacetate + H2O (R01364, EC 3.7.1.2). Catalysed by fumarylacetoacetate (FAA) hydrolase: 2-keto-4-pentenoate hydratase (PST_0871).
* (S)-Malate <=> Glyoxylate. (S)-Malate + CoA <=> Acetyl-CoA + H2O + Glyoxylate (R00472, EC 2.3.3.9). Catalysed by malate synthase: PST_0435, PST_3898.
* Pyruvate <=> Phosphoenolpyruvate. ATP + Pyruvate <=> ADP + Phosphoenolpyruvate (R00200, EC 2.7.1.40). Catalysed by pyruvate kinase: pykA (PST_1150), pykF (PST_3118), PST_3406.
* Pyruvate <=> Acetyl-CoA. Pyruvate + CoA + NAD+ <=> Acetyl-CoA + CO2 + NADH + H+ (R00209, EC 1.2.1.104). Catalysed by pyruvate dehydrogenase E1 component: aceE (PST_3852); dihydrolipoyl dehydrogenase: lpdG (PST_1877); pyruvate dehydrogenase E2 component (dihydrolipoyllysine-residue acetyltransferase): aceF (PST_3853).
* Succinate semialdehyde <=> Succinate. Succinate semialdehyde + NAD+ + H2O <=> Succinate + NADH + H+ (R00713, EC 1.2.1.16). Catalysed by succinate-semialdehyde dehydrogenase / glutarate-semialdehyde dehydrogenase: gabD-2, gabD-1.
* Succinate semialdehyde <=> Succinate. Succinate semialdehyde + NADP+ + H2O <=> Succinate + NADPH + H+ (R00714, EC 1.2.1.16, 1.2.1.79). Catalysed by succinate-semialdehyde dehydrogenase / glutarate-semialdehyde dehydrogenase: gabD-2, gabD-1.
* (S)-3-Hydroxybutanoyl-CoA <=> Acetoacetyl-CoA. (S)-3-Hydroxybutanoyl-CoA + NADP+ <=> Acetoacetyl-CoA + NADPH + H+ (R01976, EC 1.1.1.157). Catalysed by 3-hydroxybutyryl-CoA dehydrogenase: paaC.
